A KEGG organism pathway
Organism: Yersinia mollaretii (Prokaryotes > Bacteria > Enterobacteria > Yersinia) (part 2 of 3)
The steps and any description are KEGG's general ones. This genome's genes are matched to them by orthology.

## Reaction sequence 15
3) Phenylpyruvate <=> L-Phenylalanine. L-Phenylalanine + 2-Oxoglutarate <=> Phenylpyruvate + L-Glutamate (R00694, EC 2.6.1.1, 2.6.1.57, 2.6.1.9). Catalysed by aspartate aminotransferase: HRD69_17890; histidinol-phosphate aminotransferase: hisC; aromatic-amino-acid transaminase: HRD69_03435.

## Reaction sequence 16
1) L-Serine <=> O-Acetyl-L-serine. L-Serine + Acetyl-CoA <=> O-Acetyl-L-serine + CoA (R00586, EC 2.3.1.30). Catalysed by serine O-acetyltransferase: cysE (HRD69_04905).
2) O-Acetyl-L-serine + Hydrogen sulfide <=> L-Cysteine. O-Acetyl-L-serine + Hydrogen sulfide <=> L-Cysteine + Acetate (R00897, EC 2.5.1.47). Catalysed by cysteine synthase: HRD69_10675, cysK (HRD69_19145).

## Reaction sequence 17 (genes listed for only part of it)
1) D-Glyceraldehyde 3-phosphate + Pyruvate <=> 1-Deoxy-D-xylulose 5-phosphate. Pyruvate + D-Glyceraldehyde 3-phosphate <=> 1-Deoxy-D-xylulose 5-phosphate + CO2 (R05636, EC 2.2.1.7). Catalysed by 1-deoxy-D-xylulose-5-phosphate synthase: dxs (HRD69_10535).
2) 1-Deoxy-D-xylulose 5-phosphate <=> 2-C-Methyl-D-erythritol 4-phosphate. 2-C-Methyl-D-erythritol 4-phosphate + NADP+ <=> 1-Deoxy-D-xylulose 5-phosphate + NADPH + H+ (R05688, EC 1.1.1.267). Catalysed by 1-deoxy-D-xylulose-5-phosphate reductoisomerase: ispC (HRD69_00385).
3) 2-C-Methyl-D-erythritol 4-phosphate <=> 4-(Cytidine 5'-diphospho)-2-C-methyl-D-erythritol. 2-C-Methyl-D-erythritol 4-phosphate + CTP <=> 4-(Cytidine 5'-diphospho)-2-C-methyl-D-erythritol + Diphosphate (R05633, EC 2.7.7.60). Catalysed by 2-C-methyl-D-erythritol 4-phosphate cytidylyltransferase: ispD (HRD69_09620).
4) 4-(Cytidine 5'-diphospho)-2-C-methyl-D-erythritol <=> 2-Phospho-4-(cytidine 5'-diphospho)-2-C-methyl-D-erythritol. 4-(Cytidine 5'-diphospho)-2-C-methyl-D-erythritol + ATP <=> 2-Phospho-4-(cytidine 5'-diphospho)-2-C-methyl-D-erythritol + ADP (R05634, EC 2.7.1.148). Catalysed by 4-diphosphocytidyl-2-C-methyl-D-erythritol kinase: ispE (HRD69_16765).
5) 2-Phospho-4-(cytidine 5'-diphospho)-2-C-methyl-D-erythritol <=> 2-C-Methyl-D-erythritol 2,4-cyclodiphosphate. 2-Phospho-4-(cytidine 5'-diphospho)-2-C-methyl-D-erythritol <=> 2-C-Methyl-D-erythritol 2,4-cyclodiphosphate + CMP (R05637, EC 4.6.1.12). Catalysed by 2-C-methyl-D-erythritol 2,4-cyclodiphosphate synthase: ispF (HRD69_09625).
6) 2-C-Methyl-D-erythritol 2,4-cyclodiphosphate <=> 1-Hydroxy-2-methyl-2-butenyl 4-diphosphate. 2-C-Methyl-D-erythritol 2,4-cyclodiphosphate + 2 Reduced ferredoxin <=> 1-Hydroxy-2-methyl-2-butenyl 4-diphosphate + H2O + 2 Oxidized ferredoxin (R08689, EC 1.17.7.1). Catalysed by (E)-4-hydroxy-3-methylbut-2-enyl-diphosphate synthase: ispG (HRD69_19890). Alternatively: 1-Hydroxy-2-methyl-2-butenyl 4-diphosphate + H2O + Oxidized flavodoxin <=> 2-C-Methyl-D-erythritol 2,4-cyclodiphosphate + Reduced flavodoxin (R10859, EC 1.17.7.3). Catalysed by (E)-4-hydroxy-3-methylbut-2-enyl-diphosphate synthase: ispG.
7) 1-Hydroxy-2-methyl-2-butenyl 4-diphosphate <=> Isopentenyl diphosphate. 1-Hydroxy-2-methyl-2-butenyl 4-diphosphate + 2 Reduced ferredoxin + 2 H+ <=> Isopentenyl diphosphate + 2 Oxidized ferredoxin + H2O (R05884, EC 1.17.7.4). Catalysed by 4-hydroxy-3-methylbut-2-en-1-yl diphosphate reductase: ispH (HRD69_08850).
8) Isopentenyl diphosphate <=> Dimethylallyl diphosphate. Reaction R01123. No gene is listed for this step.

## Reaction sequence 18 (genes listed for only part of it)
1) L-Aspartate <=> 4-Phospho-L-aspartate. Reaction R00480 (lysC, thrA, HRD69_04835), as in step 1 of reaction sequence 11.
2) 4-Phospho-L-aspartate <=> L-Aspartate 4-semialdehyde. Reaction R02291 (asd), as in step 2 of reaction sequence 11.
3) L-Aspartate 4-semialdehyde <=> (2S,4S)-4-Hydroxy-2,3,4,5-tetrahydrodipicolinate. L-Aspartate 4-semialdehyde + Pyruvate <=> (2S,4S)-4-Hydroxy-2,3,4,5-tetrahydrodipicolinate + H2O (R10147, EC 4.3.3.7). Catalysed by 4-hydroxy-tetrahydrodipicolinate synthase: dapA (HRD69_19440).
4) (2S,4S)-4-Hydroxy-2,3,4,5-tetrahydrodipicolinate <=> 2,3,4,5-Tetrahydrodipicolinate. 2,3,4,5-Tetrahydrodipicolinate + NAD+ + H2O <=> (2S,4S)-4-Hydroxy-2,3,4,5-tetrahydrodipicolinate + NADH + H+ (R04198, EC 1.17.1.8). Catalysed by 4-hydroxy-tetrahydrodipicolinate reductase: dapB (HRD69_08855). Alternatively: 2,3,4,5-Tetrahydrodipicolinate + NADP+ + H2O <=> (2S,4S)-4-Hydroxy-2,3,4,5-tetrahydrodipicolinate + NADPH + H+ (R04199, EC 1.17.1.8). Catalysed by 4-hydroxy-tetrahydrodipicolinate reductase: dapB.
5) 2,3,4,5-Tetrahydrodipicolinate <=> LL-2,6-Diaminoheptanedioate. Reaction R07613. No gene is listed for this step.
6) LL-2,6-Diaminoheptanedioate <=> meso-2,6-Diaminoheptanedioate (R02735, EC 5.1.1.7). Catalysed by diaminopimelate epimerase: dapF (HRD69_04220).
7) meso-2,6-Diaminoheptanedioate <=> L-Lysine. meso-2,6-Diaminoheptanedioate <=> L-Lysine + CO2 (R00451, EC 4.1.1.20). Catalysed by diaminopimelate decarboxylase: lysA (HRD69_00630).

## Reaction sequence 19 (genes listed for only part of it)
1) Chorismate <=> Anthranilate. Chorismate + Ammonia <=> Anthranilate + Pyruvate + H2O (R00985, EC 4.1.3.27). Catalysed by anthranilate synthase component I: HRD69_15180. Alternatively: Chorismate + L-Glutamine <=> Anthranilate + Pyruvate + L-Glutamate (R00986, EC 4.1.3.27). Catalysed by anthranilate synthase component I: HRD69_15180.
2) Anthranilate <=> N-(5-Phospho-D-ribosyl)anthranilate. Reaction R01073. No gene is listed for this step.
3) N-(5-Phospho-D-ribosyl)anthranilate <=> 1-(2-Carboxyphenylamino)-1-deoxy-D-ribulose 5-phosphate (R03509, EC 5.3.1.24). Catalysed by indole-3-glycerol phosphate synthase / phosphoribosylanthranilate isomerase: trpCF (HRD69_15170).
4) 1-(2-Carboxyphenylamino)-1-deoxy-D-ribulose 5-phosphate <=> Indoleglycerol phosphate. 1-(2-Carboxyphenylamino)-1-deoxy-D-ribulose 5-phosphate <=> Indoleglycerol phosphate + CO2 + H2O (R03508, EC 4.1.1.48). Catalysed by indole-3-glycerol phosphate synthase / phosphoribosylanthranilate isomerase: trpCF.
5) Indoleglycerol phosphate <=> L-Tryptophan. L-Serine + Indoleglycerol phosphate <=> L-Tryptophan + D-Glyceraldehyde 3-phosphate + H2O (R02722, EC 4.2.1.20). Catalysed by tryptophan synthase alpha chain: trpA (HRD69_15160); tryptophan synthase beta chain: trpB (HRD69_15165).

## Reaction sequence 20 (genes listed for only part of it)
1) Ammonia <=> L-Glutamine. ATP + L-Glutamate + Ammonia <=> ADP + Orthophosphate + L-Glutamine (R00253, EC 6.3.1.2). Catalysed by glutamine synthetase: glnA (HRD69_05255).
2) L-Glutamine <=> Carbamoyl phosphate. 2 ATP + L-Glutamine + HCO3- + H2O <=> 2 ADP + Orthophosphate + L-Glutamate + Carbamoyl phosphate (R00575, EC 6.3.5.5). Catalysed by carbamoyl-phosphate synthase large subunit: carB (HRD69_08865); carbamoyl-phosphate synthase small subunit: carA (HRD69_08860).
3) Carbamoyl phosphate <=> L-Citrulline. Carbamoyl phosphate + L-Ornithine <=> Orthophosphate + L-Citrulline (R01398, EC 2.1.3.3). Catalysed by ornithine carbamoyltransferase: argF (HRD69_08255).
4) L-Citrulline <=> N-(L-Arginino)succinate. ATP + L-Citrulline + L-Aspartate <=> AMP + Diphosphate + N-(L-Arginino)succinate (R01954, EC 6.3.4.5). Catalysed by argininosuccinate synthase: argG (HRD69_13305).
5) N-(L-Arginino)succinate <=> L-Arginine. N-(L-Arginino)succinate <=> Fumarate + L-Arginine (R01086, EC 4.3.2.1). Catalysed by argininosuccinate lyase: argH (HRD69_04730).
6) L-Arginine <=> CO2 + Ammonia. Reaction R13308. No gene is listed for this step.

## Reaction sequence 21 (genes listed for only part of it)
1) D-Glucose 1-phosphate <=> ADP-glucose. ATP + D-Glucose 1-phosphate <=> Diphosphate + ADP-glucose (R00948, EC 2.7.7.27). Catalysed by glucose-1-phosphate adenylyltransferase: glgC (HRD69_06415).
2) ADP-glucose <=> Amylose. ADP-glucose + Amylose <=> ADP + Amylose (R02421, EC 2.4.1.21). Catalysed by starch synthase: glgA (HRD69_06420).
3) Amylose <=> Starch (R02110, EC 2.4.1.18). Catalysed by 1,4-alpha-glucan branching enzyme: glgB (HRD69_06405).
4) Starch <=> Maltodextrin. Reaction R11261. No gene is listed for this step.
5) Maltodextrin <=> 1-alpha-D-[(1->4)-alpha-D-Glucosyl](n-1)-alpha-D-glucopyranoside. Reaction R01824. No gene is listed for this step.
6) 1-alpha-D-[(1->4)-alpha-D-Glucosyl](n-1)-alpha-D-glucopyranoside <=> alpha,alpha-Trehalose. Reaction R11256. No gene is listed for this step.

## Reaction sequence 22 (genes listed for only part of it)
1) Dimethylallyl diphosphate + Isopentenyl diphosphate <=> Geranyl diphosphate. Dimethylallyl diphosphate + Isopentenyl diphosphate <=> Diphosphate + Geranyl diphosphate (R01658, EC 2.5.1.1). Catalysed by farnesyl diphosphate synthase: ispA (HRD69_10540).
2) Geranyl diphosphate + Isopentenyl diphosphate <=> trans,trans-Farnesyl diphosphate. Geranyl diphosphate + Isopentenyl diphosphate <=> Diphosphate + trans,trans-Farnesyl diphosphate (R02003, EC 2.5.1.10). Catalysed by farnesyl diphosphate synthase: ispA.
3) trans,trans-Farnesyl diphosphate + Isopentenyl diphosphate <=> Geranylgeranyl diphosphate. Reaction R02061. No gene is listed for this step.

## Reaction sequence 23 (genes listed for only part of it)
1) D-Glucose 1-phosphate <=> dTDP-glucose. dTTP + D-Glucose 1-phosphate <=> Diphosphate + dTDP-glucose (R02328, EC 2.7.7.24). Catalysed by glucose-1-phosphate thymidylyltransferase: rfbA (HRD69_04315).
2) dTDP-glucose <=> dTDP-4-oxo-6-deoxy-D-glucose. dTDP-glucose <=> dTDP-4-oxo-6-deoxy-D-glucose + H2O (R06513, EC 4.2.1.46). Catalysed by dTDP-glucose 4,6-dehydratase: rffG (HRD69_04320).
3) dTDP-4-oxo-6-deoxy-D-glucose <=> dTDP-4-dehydro-beta-L-rhamnose. Reaction R06514. No gene is listed for this step.
4) dTDP-4-dehydro-beta-L-rhamnose <=> dTDP-L-rhamnose. Reaction R02777. No gene is listed for this step.

## Further reactions
- 3-Oxo-OPC8-CoA <=> OPC6-CoA. OPC6-CoA + Acetyl-CoA <=> CoA + 3-Oxo-OPC8-CoA (R07891, EC 2.3.1.16). Catalysed by acetyl-CoA acyltransferase: fadA (HRD69_03835), fadI (HRD69_18710).
- 3-Oxo-OPC6-CoA <=> OPC4-CoA. OPC4-CoA + Acetyl-CoA <=> CoA + 3-Oxo-OPC6-CoA (R07895, EC 2.3.1.16). Catalysed by acetyl-CoA acyltransferase: fadA, fadI.
- 3-Oxo-OPC4-CoA <=> (+)-7-Isojasmonic acid CoA. (+)-7-Isojasmonic acid CoA + Acetyl-CoA <=> CoA + 3-Oxo-OPC4-CoA (R07899, EC 2.3.1.16). Catalysed by acetyl-CoA acyltransferase: fadA, fadI.
- Acetyl-CoA <=> Acetoacetyl-CoA. 2 Acetyl-CoA <=> CoA + Acetoacetyl-CoA (R00238, EC 2.3.1.16). Catalysed by acetyl-CoA acyltransferase: fadA, fadI.
- trans-Anhydromevalonate 5-phosphate <=> Isopentenyl phosphate. trans-Anhydromevalonate 5-phosphate <=> Isopentenyl phosphate + CO2 (R12895, EC 4.1.1.126). Catalysed by flavin prenyltransferase: HRD69_12275.
- 2-Phosphoglycolate <=> Glycolate. 2-Phosphoglycolate + H2O <=> Glycolate + Orthophosphate (R01334, EC 3.1.3.18). Catalysed by phosphoglycolate phosphatase: HRD69_06620.
- Hydrogen peroxide <=> Oxygen. 2 Hydrogen peroxide <=> Oxygen + 2 H2O (R00009, EC 1.11.1.6). Catalysed by catalase: HRD69_12015.
- Glycine <=> L-Serine. 5,10-Methylenetetrahydrofolate + Glycine + H2O <=> Tetrahydrofolate + L-Serine (R00945, EC 2.1.2.1). Catalysed by glycine hydroxymethyltransferase: HRD69_20020.
- Hydroxypyruvate <=> D-Glycerate. D-Glycerate + NAD+ <=> Hydroxypyruvate + NADH + H+ (R01388, EC 1.1.1.81). Catalysed by glyoxylate/hydroxypyruvate/2-ketogluconate reductase: ghrB (HRD69_05725); glyoxylate/hydroxypyruvate reductase: ghrA (HRD69_16705).
- Hydroxypyruvate <=> D-Glycerate. D-Glycerate + NADP+ <=> Hydroxypyruvate + NADPH + H+ (R01392, EC 1.1.1.79, 1.1.1.81). Catalysed by glyoxylate/hydroxypyruvate/2-ketogluconate reductase: ghrB; glyoxylate/hydroxypyruvate reductase: ghrA.
- Glycine <=> Ammonia. Glycine + Tetrahydrofolate + NAD+ <=> 5,10-Methylenetetrahydrofolate + Ammonia + CO2 + NADH + H+ (R01221, EC 1.4.1.27). Catalysed by glycine cleavage system P protein (glycine dehydrogenase): gcvP (HRD69_00810); dihydrolipoyl dehydrogenase: HRD69_04670, lpdA (HRD69_09225); glycine cleavage system T protein (aminomethyltransferase): gcvT (HRD69_00820); glycine cleavage system H protein: gcvH (HRD69_00815).
- 3,4-Dihydroxy-L-phenylalanine <=> 4,5-seco-Dopa. 3,4-Dihydroxy-L-phenylalanine + Oxygen <=> 4,5-seco-Dopa (R08836, EC 1.13.11.-). Catalysed by 4,5-DOPA dioxygenase extradiol: ygiD (HRD69_01910).
- D-Fructose 6-phosphate <=> D-Mannose 6-phosphate. D-Mannose 6-phosphate <=> D-Fructose 6-phosphate (R00772, EC 5.3.1.8). Catalysed by mannose-6-phosphate isomerase: manA (HRD69_15585).
- D-Mannose 6-phosphate <=> D-Mannose 1-phosphate (R01818, EC 5.4.2.8). Catalysed by phosphomannomutase: cpsG (HRD69_10930).
- D-Mannose 1-phosphate <=> GDP-mannose. GTP + D-Mannose 1-phosphate <=> Diphosphate + GDP-mannose (R00885, EC 2.7.7.13). Catalysed by mannose-1-phosphate guanylyltransferase: HRD69_10920.
- Anthraniloyl-CoA <=> 2-Methylquinolin-4-ol. Anthraniloyl-CoA + 2 Malonyl-CoA <=> 2-Methylquinolin-4-ol + 3 CO2 + 3 CoA (R12049, EC 2.3.1.-). Catalysed by acyl carrier protein: HRD69_07380, HRD69_09755, acpP (HRD69_17335).
- Indoleglycerol phosphate <=> Indole. Indoleglycerol phosphate <=> Indole + D-Glyceraldehyde 3-phosphate (R02340, EC 4.2.1.20). Catalysed by tryptophan synthase alpha chain: trpA; tryptophan synthase beta chain: trpB.
- L-Methionine <=> S-Adenosyl-L-methionine. Orthophosphate + Diphosphate + S-Adenosyl-L-methionine <=> ATP + L-Methionine + H2O (R00177, EC 2.5.1.6). Catalysed by S-adenosylmethionine synthetase: metK (HRD69_00925).
- Prephenate <=> L-Arogenate. Oxaloacetate + L-Arogenate <=> L-Aspartate + Prephenate (R01731, EC 2.6.1.57). Catalysed by aromatic-amino-acid transaminase: HRD69_03435.
- L-Arogenate <=> L-Phenylalanine. L-Arogenate <=> L-Phenylalanine + H2O + CO2 (R00691, EC 4.2.1.51, 4.2.1.91). Catalysed by cyclohexadienyl dehydratase: HRD69_09775; chorismate mutase / prephenate dehydratase: pheA.
- L-Glutamate + L-Cysteine => gamma-L-Glutamyl-L-cysteine. ATP + L-Glutamate + L-Cysteine <=> ADP + Orthophosphate + gamma-L-Glutamyl-L-cysteine (R00894, EC 6.3.2.2). Catalysed by glutamate---cysteine ligase: gshA (HRD69_10015).
- trans,trans-Farnesyl diphosphate <=> di-trans,poly-cis-Undecaprenyl diphosphate. trans,trans-Farnesyl diphosphate + 8 Isopentenyl diphosphate <=> di-trans,poly-cis-Undecaprenyl diphosphate + 8 Diphosphate (R06447, EC 2.5.1.31). Catalysed by undecaprenyl diphosphate synthase: ispU (HRD69_00380).
- trans,trans-Farnesyl diphosphate <=> all-trans-Octaprenyl diphosphate. trans,trans-Farnesyl diphosphate + 5 Isopentenyl diphosphate <=> all-trans-Octaprenyl diphosphate + 5 Diphosphate (R09248, EC 2.5.1.90). Catalysed by octaprenyl-diphosphate synthase: ispB (HRD69_07950).
- Acyl-carrier protein + Malonyl-CoA <=> Malonyl-[acyl-carrier protein]. Malonyl-CoA + Acyl-carrier protein <=> CoA + Malonyl-[acyl-carrier protein] (R01626, EC 2.3.1.39). Catalysed by [acyl-carrier-protein] S-malonyltransferase: fabD (HRD69_17345).
- Acetyl-CoA <=> Malonyl-CoA. ATP + Acetyl-CoA + HCO3- <=> ADP + Orthophosphate + Malonyl-CoA (R00742, EC 6.4.1.2). Catalysed by acetyl-CoA carboxylase, biotin carboxylase subunit: accC (HRD69_03270); acetyl-CoA carboxylase carboxyl transferase subunit alpha: accA (HRD69_00325); acetyl-CoA carboxylase carboxyl transferase subunit beta: accD (HRD69_12250); acetyl-CoA carboxylase biotin carboxyl carrier protein: accB (HRD69_03265).
- Acetate <=> Acetyl-CoA. ATP + Acetate + CoA <=> AMP + Diphosphate + Acetyl-CoA (R00235, EC 6.2.1.1). Catalysed by acetyl-CoA synthetase: acs (HRD69_07090).
- Propanoyl-CoA + Acetyl-CoA <=> 2-Methylacetoacetyl-CoA. Propanoyl-CoA + Acetyl-CoA <=> CoA + 2-Methylacetoacetyl-CoA (R00927, EC 2.3.1.16). Catalysed by acetyl-CoA acyltransferase: fadA, fadI.
- Malonyl-CoA <=> Dodecanoyl-[acyl-carrier protein]. Malonyl-CoA + Acetyl-CoA <=> Dodecanoyl-[acyl-carrier protein] (R11671). Catalysed by 3-oxoacyl-[acyl-carrier protein] reductase: HRD69_09760, HRD69_15820, fabG (HRD69_17340); [acyl-carrier-protein] S-malonyltransferase: fabD.
- L-Aspartate <=> Oxaloacetate. L-Aspartate + 2-Oxoglutarate <=> Oxaloacetate + L-Glutamate (R00355, EC 2.6.1.1). Catalysed by aspartate aminotransferase: HRD69_17890.
- Oxaloacetate <=> Phosphoenolpyruvate. ATP + Oxaloacetate <=> ADP + Phosphoenolpyruvate + CO2 (R00341, EC 4.1.1.49). Catalysed by phosphoenolpyruvate carboxykinase (ATP): pckA (HRD69_06535).
- Phosphoenolpyruvate + Glycerone <=> Pyruvate + Glycerone phosphate (R01012, EC 2.7.1.121). Catalysed by phosphoenolpyruvate---glycerone phosphotransferase subunit DhaK: dhaK (HRD69_08460), HRD69_09600.
- Pyruvate <=> Phosphoenolpyruvate. ATP + Pyruvate + H2O <=> AMP + Phosphoenolpyruvate + Orthophosphate (R00199, EC 2.7.9.2). Catalysed by pyruvate, water dikinase: ppsA (HRD69_16350).
- Pyruvate <=> Phosphoenolpyruvate. ATP + Pyruvate <=> ADP + Phosphoenolpyruvate (R00200, EC 2.7.1.40). Catalysed by pyruvate kinase: pykF (HRD69_16285), pyk (HRD69_16555).
- Pyruvate <=> Acetyl-CoA. Pyruvate + CoA + NAD+ <=> Acetyl-CoA + CO2 + NADH + H+ (R00209, EC 1.2.1.104). Catalysed by pyruvate dehydrogenase E1 component: aceE (HRD69_09215); dihydrolipoyl dehydrogenase: HRD69_04670, lpdA; pyruvate dehydrogenase E2 component (dihydrolipoyllysine-residue acetyltransferase): aceF (HRD69_09220).
- Pyruvate <=> Acetyl-CoA. 2 Reduced ferredoxin + Acetyl-CoA + CO2 + 2 H+ <=> 2 Oxidized ferredoxin + Pyruvate + CoA (R01196, EC 1.2.7.1). Catalysed by pyruvate-ferredoxin/flavodoxin oxidoreductase: nifJ (HRD69_15990).
- 4-Coumarate <=> 4-Hydroxystyrene. 4-Coumarate <=> 4-Hydroxystyrene + CO2 (R02952, EC 4.1.1.102). Catalysed by flavin prenyltransferase: HRD69_12275.
- L-Tyrosine <=> 3-(4-Hydroxyphenyl)pyruvate. L-Tyrosine + 2-Oxoglutarate <=> 3-(4-Hydroxyphenyl)pyruvate + L-Glutamate (R00734, EC 2.6.1.1, 2.6.1.57, 2.6.1.9). Catalysed by aspartate aminotransferase: HRD69_17890; histidinol-phosphate aminotransferase: hisC; aromatic-amino-acid transaminase: HRD69_03435.
- Dimethylallyl diphosphate <=> tRNA containing 6-isopentenyladenosine. Dimethylallyl diphosphate + tRNA adenine <=> Diphosphate + tRNA containing 6-isopentenyladenosine (R01122, EC 2.5.1.75). Catalysed by tRNA dimethylallyltransferase: miaA (HRD69_07750).
- Dimethylallyl diphosphate <=> 1-Hydroxy-2-methyl-2-butenyl 4-diphosphate. Dimethylallyl diphosphate + 2 Oxidized ferredoxin + H2O <=> 1-Hydroxy-2-methyl-2-butenyl 4-diphosphate + 2 Reduced ferredoxin + 2 H+ (R08210, EC 1.17.7.4). Catalysed by 4-hydroxy-3-methylbut-2-en-1-yl diphosphate reductase: ispH.
- Menaquinone <=> Menaquinol. Menaquinone + H+ + NADH <=> Menaquinol + NAD+ (R02964, EC 1.6.5.2). Catalysed by NAD(P)H dehydrogenase (quinone): wrbA (HRD69_13885); NAD(P)H dehydrogenase (quinone): HRD69_14225.
- 2,3-Dihydroxybenzoate <=> Enterochelin. 6 ATP + 3 2,3-Dihydroxybenzoate + 3 L-Serine <=> Enterochelin + 6 AMP + 6 Diphosphate (R07644, EC 6.3.2.14). Catalysed by enterobactin synthetase component D / holo-[acyl-carrier protein] synthase: HRD69_13460.
- Phylloquinol <=> Phylloquinone. Phylloquinone + NADH + H+ <=> Phylloquinol + NAD+ (R03816, EC 1.6.5.2). Catalysed by NAD(P)H dehydrogenase (quinone): wrbA; NAD(P)H dehydrogenase (quinone): HRD69_14225.
- L-Valine <=> 3-Methyl-2-oxobutanoic acid. L-Valine + Pyruvate <=> 3-Methyl-2-oxobutanoic acid + L-Alanine (R01215, EC 2.6.1.66). Catalysed by valine--pyruvate aminotransferase: HRD69_05715; alanine-synthesizing transaminase: HRD69_11835.
- 2-Oxoglutarate <=> Succinyl-CoA. 2-Oxoglutarate + CoA + NAD+ <=> Succinyl-CoA + CO2 + NADH + H+ (R08549, EC 1.2.1.105). Catalysed by 2-oxoglutarate dehydrogenase E1 component: sucA (HRD69_11590); dihydrolipoyl dehydrogenase: HRD69_04670, lpdA; 2-oxoglutarate dehydrogenase E2 component (dihydrolipoamide succinyltransferase): odhB (HRD69_11595).
- L-Glutamate <=> 2-Oxoglutarate. 2 L-Glutamate + NADP+ <=> L-Glutamine + 2-Oxoglutarate + NADPH + H+ (R00114, EC 1.4.1.13). Catalysed by glutamate synthase (NADPH) large chain: gltB (HRD69_02835); glutamate synthase (NADPH) small chain: HRD69_02840.
- L-Glutamate <=> L-Glutamyl 5-phosphate. ATP + L-Glutamate <=> ADP + L-Glutamyl 5-phosphate (R00239, EC 2.7.2.11). Catalysed by glutamate 5-kinase: proB (HRD69_10350).
- L-Glutamate <=> N-Acetyl-L-glutamate. Acetyl-CoA + L-Glutamate <=> CoA + N-Acetyl-L-glutamate (R00259, EC 2.3.1.1). Catalysed by amino-acid N-acetyltransferase: argA (HRD69_00530).
- N-Acetyl-L-glutamate <=> N-Acetyl-L-glutamate 5-phosphate. ATP + N-Acetyl-L-glutamate <=> ADP + N-Acetyl-L-glutamate 5-phosphate (R02649, EC 2.7.2.8). Catalysed by acetylglutamate kinase: argB (HRD69_04735).
- Uroporphyrinogen I <=> Coproporphyrinogen I. Uroporphyrinogen I <=> Coproporphyrinogen I + 4 CO2 (R04972, EC 4.1.1.37). Catalysed by uroporphyrinogen decarboxylase: hemE.
- Heme <=> Heme O. Heme + H2O + trans,trans-Farnesyl diphosphate <=> Heme O + Diphosphate (R07411, EC 2.5.1.141). Catalysed by heme o synthase: cyoE (HRD69_10575).
- 3-Phospho-D-glycerate <=> 3-Phospho-D-glyceroyl phosphate. ATP + 3-Phospho-D-glycerate <=> ADP + 3-Phospho-D-glyceroyl phosphate (R01512, EC 2.7.2.3). Catalysed by phosphoglycerate kinase: pgk (HRD69_00895).
- 3-Phospho-D-glycerate <=> 3-Phosphonooxypyruvate. 3-Phospho-D-glycerate + NAD+ <=> 3-Phosphonooxypyruvate + NADH + H+ (R01513, EC 1.1.1.95). Catalysed by D-3-phosphoglycerate dehydrogenase / 2-oxoglutarate reductase: serA (HRD69_00860).
- L-Serine <=> Pyruvate. L-Serine <=> Pyruvate + Ammonia (R00220, EC 4.3.1.17, 4.3.1.19). Catalysed by L-serine dehydratase: HRD69_14390, HRD69_18270; threonine dehydratase: ilvA (HRD69_04530), HRD69_05635.
- L-Serine <=> O-Phospho-L-serine. O-Phospho-L-serine + H2O <=> L-Serine + Orthophosphate (R00582, EC 3.1.3.3). Catalysed by phosphoserine phosphatase: serB (HRD69_08650).
- O-Phospho-L-serine <=> 3-Phosphonooxypyruvate. O-Phospho-L-serine + 2-Oxoglutarate <=> 3-Phosphonooxypyruvate + L-Glutamate (R04173, EC 2.6.1.52). Catalysed by phosphoserine aminotransferase: serC (HRD69_18000).
- L-Serine <=> L-Cysteine. L-Serine + Hydrogen sulfide <=> L-Cysteine + H2O (R00891, EC 4.2.1.22). Catalysed by cystathionine beta-synthase: HRD69_18280.
- L-Serine <=> L-Cystathionine. L-Serine + L-Homocysteine <=> L-Cystathionine + H2O (R01290, EC 4.2.1.22). Catalysed by cystathionine beta-synthase: HRD69_18280.
- L-Cystathionine <=> L-Cysteine. L-Cystathionine + H2O <=> L-Cysteine + Ammonia + 2-Oxobutanoate (R01001, EC 4.4.1.1). Catalysed by cystathionine gamma-lyase: HRD69_18285.
- L-Cystathionine <=> L-Homocysteine. L-Cystathionine + H2O <=> L-Homocysteine + Ammonia + Pyruvate (R01286, EC 4.4.1.13). Catalysed by cysteine-S-conjugate beta-lyase: metC (HRD69_01810); cysteine-S-conjugate beta-lyase: HRD69_15560.
- L-Homocysteine <=> L-Methionine. 5-Methyltetrahydrofolate + L-Homocysteine <=> Tetrahydrofolate + L-Methionine (R00946, EC 2.1.1.13). Catalysed by 5-methyltetrahydrofolate--homocysteine methyltransferase: metH (HRD69_03550).
- 2-(2'-Methylthio)ethylmalic acid <=> 3-(2'-Methylthio)ethylmalic acid (R08620, EC 4.2.1.170). Catalysed by 3-isopropylmalate/(R)-2-methylmalate dehydratase large subunit: leuC.
- 2-Oxo-5-methylthiopentanoic acid <=> Homomethionine. 2-Oxo-5-methylthiopentanoic acid + L-Amino acid <=> Homomethionine + 2-Oxo acid (R08622, EC 2.6.1.-). Catalysed by branched-chain amino acid aminotransferase: HRD69_04540.
- L-Homocysteine <=> L-Methionine. 5-Methyltetrahydropteroyltri-L-glutamate + L-Homocysteine <=> Tetrahydropteroyltri-L-glutamate + L-Methionine (R04405, EC 2.1.1.14). Catalysed by 5-methyltetrahydropteroyltriglutamate--homocysteine methyltransferase: metE (HRD69_03925).
- D-Glycerate <=> 2-Phospho-D-glycerate. D-Glycerate + ATP <=> 2-Phospho-D-glycerate + ADP (R08572, EC 2.7.1.165). Catalysed by glycerate 2-kinase: HRD69_07565.
- 2-Phospho-D-glycerate <=> Phosphoenolpyruvate. 2-Phospho-D-glycerate <=> Phosphoenolpyruvate + H2O (R00658, EC 4.2.1.11). Catalysed by enolase 1/2/3: eno (HRD69_09500).
- 2-Phospho-D-glycerate <=> 3-Phospho-D-glycerate (R01518, EC 5.4.2.11, 5.4.2.12). Catalysed by 2,3-bisphosphoglycerate-dependent phosphoglycerate mutase: gpmA (HRD69_11715); 2,3-bisphosphoglycerate-independent phosphoglycerate mutase: gpmM (HRD69_04930); 2,3-bisphosphoglycerate-dependent phosphoglycerate mutase: gpmB (HRD69_08720).
- Ammonia <=> L-Glutamine. L-Glutamine + H2O <=> L-Glutamate + Ammonia (R00256, EC 3.5.1.2, 6.3.5.5). Catalysed by glutaminase: glsB (HRD69_01035), glsA (HRD69_15800), glsA (HRD69_17075); carbamoyl-phosphate synthase large subunit: carB; carbamoyl-phosphate synthase small subunit: carA.
- L-Proline <=> (S)-1-Pyrroline-5-carboxylate. L-Proline + NAD+ <=> (S)-1-Pyrroline-5-carboxylate + NADH + H+ (R01248, EC 1.5.1.2). Catalysed by pyrroline-5-carboxylate reductase: HRD69_00995.
- L-Proline <=> (S)-1-Pyrroline-5-carboxylate. L-Proline + NADP+ <=> (S)-1-Pyrroline-5-carboxylate + NADPH + H+ (R01251, EC 1.5.1.2). Catalysed by pyrroline-5-carboxylate reductase: HRD69_00995.
- L-Proline <=> (S)-1-Pyrroline-5-carboxylate. L-Proline + Quinone <=> (S)-1-Pyrroline-5-carboxylate + Hydroquinone (R01253, EC 1.5.5.2). Catalysed by RHH-type transcriptional regulator, proline utilization regulon repressor / proline dehydrogenase / delta 1-pyrroline-5-carboxylate dehydrogenase: putA (HRD69_13860).
- ATP + Glycerol <=> ADP + sn-Glycerol 3-phosphate (R00847, EC 2.7.1.30). Catalysed by glycerol kinase: glpK (HRD69_04770), HRD69_09940.
- Links Glycerol and Glycerone. Glycerol + NAD+ <=> Glycerone + NADH + H+ (R01034, EC 1.1.1.6). Catalysed by glycerol dehydrogenase: HRD69_08455.
- Links Triacylglycerol and 1,2-Diacyl-sn-glycerol. Triacylglycerol + H2O <=> 1,2-Diacyl-sn-glycerol + Fatty acid (R02250, EC 3.1.1.3). Catalysed by triacylglycerol lipase: HRD69_14530.
- Phosphatidate <=> CDP-diacylglycerol. CDP-diacylglycerol + H2O <=> CMP + Phosphatidate (R01797, EC 3.6.1.26). Catalysed by CDP-diacylglycerol pyrophosphatase: HRD69_06175.
- CDP-diacylglycerol <=> Phosphatidylserine. CDP-diacylglycerol + L-Serine <=> CMP + Phosphatidylserine (R01800, EC 2.7.8.8). Catalysed by CDP-diacylglycerol---serine O-phosphatidyltransferase: pssA (HRD69_10155).
- Phosphatidylserine <=> Phosphatidylethanolamine. Phosphatidylserine <=> Phosphatidylethanolamine + CO2 (R02055, EC 4.1.1.65). Catalysed by phosphatidylserine decarboxylase: psd (HRD69_07695).
- Phosphatidate <=> CDP-diacylglycerol. CTP + Phosphatidate <=> Diphosphate + CDP-diacylglycerol (R01799, EC 2.7.7.41). Catalysed by phosphatidate cytidylyltransferase: cdsA (HRD69_00375).
- Phosphatidate <=> 1-Acyl-sn-glycerol 3-phosphate. Phosphatidate + CoA <=> 1-Acyl-sn-glycerol 3-phosphate + Acyl-CoA (R02241, EC 2.3.1.51). Catalysed by 1-acyl-sn-glycerol-3-phosphate acyltransferase: HRD69_01845.

Name of this pathway: Biosynthesis of secondary metabolites - Yersinia mollaretii
KEGG pathway ymo01110
